SRR9222121.asm1 (Gibbons-Lab/2021_microbiome_course_data): Cysteine Metabolism
Organism: an organism or community that the file does not name
15 reactions and 28 genes.
The model file names no subsystems; reactions are grouped by the subsystem or pathway that their identifiers have in BiGG, VMH, KEGG or MetaCyc, so a group may be only a fragment of its pathway.

- 3-Sulfino-L-alanine + 2-Oxoglutarate + H+ <=> 3-Sulfinopyruvate + L-Glutamate in the cytosol. 3-sulfino-alanine transaminase (irreversible) (EC 2.6.1.1), encoded by k141_1121_1 or k141_1238_1 or k141_551_15.
- Cys Gly + H2O => L-Cysteine + Glycine in the cytosol. Alanyl aminopeptidase (cys-gly) (EC 3.4.11.1, 3.4.11.2, 3.4.11.23, 3.4.13.-, 3.4.13.18), encoded by k141_1216_46 or k141_130_3 or k141_1496_2 or k141_385_5 or k141_604_65 or k141_75_1 or k141_822_35 or (k141_1216_46 and k141_1248_97 and k141_722_2 and k141_822_59).
- L-Cysteine + H2O => Hydrogen sulfide + Ammonium + Pyruvate in the cytosol. Cysteine Desulfhydrase (EC 4.4.1.1, 4.4.1.28, 4.4.1.8), encoded by k141_1223_1 or k141_1338_1 or k141_1352_154.
- O-Acetyl-L-serine + Hydrogen sulfide => Acetate + L-Cysteine + H+ in the cytosol. Cysteine synthase (EC 2.5.1.47, 2.5.1.65), encoded by k141_1338_1 or k141_654_133 or k141_749_1.
- L-Cysteine <=> L-Alanine + Sulfur in the cytosol. Cysteine desulfurase, encoded by k141_385_5.
- 2-Oxoglutarate + L-Cysteine => L-Glutamate + Mercaptopyruvate in the cytosol. Cysteine transaminase (EC 2.6.1.1, 2.6.1.3), encoded by k141_1121_1 or k141_1238_1 or k141_1352_154 or k141_290_1 or k141_551_15.
- O-Acetyl-L-serine + Hydrogen sulfide => Acetate + L-Cysteine + H+ in the cytosol. Cysteine synthase (EC 2.5.1.47, 2.5.1.65), encoded by k141_654_133 or k141_749_1.
- 3-Sulfino-L-alanine + 2-Oxoglutarate + H+ => 3-Sulfinopyruvate + L-Glutamate in the cytosol. ASPA2, encoded by k141_1352_154.
- 3'-Phosphoadenylyl sulfate + Reduced thioredoxin => 2 H+ + Adenosine 3',5'-bisphosphate + Sulfite + Oxidized thioredoxin in the cytosol. Phosphoadenylyl-sulfate reductase (thioredoxin) (EC 1.8.4.8), encoded by k141_1172_4 or k141_1248_210 or k141_139_10.
- H2O + Adenosine 3',5'-bisphosphate => AMP + Phosphate in the cytosol. 3',5'-bisphosphate nucleotidase (EC 3.1.3.7, 3.1.3.97), encoded by k141_1373_1 or k141_922_2.
- 5 H+ + 3 Nicotinamide adenine dinucleotide phosphate - reduced + Sulfite => 3 H2O + Hydrogen sulfide + 3 Nicotinamide adenine dinucleotide phosphate in the cytosol. Sulfite reductase (NADPH2) (EC 1.8.1.2), encoded by k141_1339_10 and k141_769_86.
- Acetyl-CoA + L-Serine <=> O-Acetyl-L-serine + Coenzyme A in the cytosol. Serine O-acetyltransferase (EC 2.3.1.30), encoded by k141_1076_24 or k141_889_2.
- O-Acetyl-L-serine + Reduced thioredoxin + Thiosulfate => Acetate + L-Cysteine + H+ + Sulfite + Oxidized thioredoxin in the cytosol. Cysteine synthase  Thiosulfate (EC 2.5.1.47, 2.5.1.49, 4.2.99.8), encoded by k141_1338_1 or k141_749_1.
- O-Acetyl-L-serine + Thiosulfate => Acetate + S-Sulfo-L-cysteine in the cytosol. O-acetyl-L-serine sulfhydrylase (EC 2.5.1.47), encoded by k141_1223_1 or k141_654_133 or k141_749_1.
- 2 Reduced glutathione + S-Sulfo-L-cysteine => L-Cysteine + Oxidized glutathione + H+ + Sulfite in the cytosol. S-sulfo-L-cysteine sulfite lyase, no gene assigned.